Oxidative phosphorylation - Francisella philomiragia subsp. philomiragia ATCC 25015 O#319L
KEGG pathway fpt00190
Organism: Francisella philomiragia subsp. philomiragia ATCC 25015 O#319L (Prokaryotes > Bacteria > other Gammaproteobacteria > Francisella)
Projected from a reference pathway through KEGG orthologs, so not all of it need apply to this organism.
Class: Metabolism > Energy metabolism

Reactions:
Succinate + Quinone => Fumarate + Hydroquinone. Quinone + Succinate <=> Hydroquinone + Fumarate (R02164, EC 1.3.5.1). Catalysed by succinate dehydrogenase flavoprotein subunit: sdhA (BZ13_1058); succinate dehydrogenase iron-sulfur subunit: BZ13_1057; succinate dehydrogenase cytochrome b subunit: sdhC (BZ13_1060); succinate dehydrogenase membrane anchor subunit: sdhD (BZ13_1059).
Ubiquinone + NADH + H+ => Ubiquinol + NAD+. Ubiquinone + NADH + H+ + 4 H+ <=> Ubiquinol + NAD+ + 4 H+ (R11945, EC 7.1.1.2). Catalysed by NADH-quinone oxidoreductase subunit A: BZ13_1102; NADH-quinone oxidoreductase subunit B: BZ13_1101; NADH-quinone oxidoreductase subunit C: nuoC (BZ13_1100); NADH-quinone oxidoreductase subunit D: nuoD (BZ13_1099); NADH-quinone oxidoreductase subunit E: nuoE (BZ13_1098); NADH-quinone oxidoreductase subunit F: nuoF (BZ13_1097); NADH-quinone oxidoreductase subunit G: nuoG (BZ13_1096); NADH-quinone oxidoreductase subunit H: BZ13_1095; NADH-quinone oxidoreductase subunit I: BZ13_1094; NADH-quinone oxidoreductase subunit J: BZ13_1093; NADH-quinone oxidoreductase subunit K: BZ13_1092; NADH-quinone oxidoreductase subunit L: BZ13_1091; NADH-quinone oxidoreductase subunit M: BZ13_1090; NADH-quinone oxidoreductase subunit N: BZ13_1089.

Other genes on the map:
BZ13_1038: bacterial Cytochrome Ubiquinol Oxidase family protein [K00425; EC 7.1.1.7]
BZ13_1394: bacterial Cytochrome Ubiquinol Oxidase family protein [K00425; EC 7.1.1.7]
BZ13_1039: cytochrome oxidase subunit II family protein [K00426; EC 7.1.1.7]
cydB (BZ13_1393): cytochrome d ubiquinol oxidase, subunit II [K00426; EC 7.1.1.7]
atpA (BZ13_1070): ATP synthase F1, alpha subunit [K02111; EC 7.1.2.2, 7.2.2.1]
atpD (BZ13_1068): ATP synthase F1, beta subunit [K02112; EC 7.1.2.2, 7.2.2.1]
atpG (BZ13_1069): ATP synthase F1, gamma subunit [K02115]
atpH (BZ13_1071): ATP synthase F1, delta subunit [K02113]
atpC (BZ13_1067): ATP synthase F1, epsilon subunit [K02114]
atpB (BZ13_1074): ATP synthase F0, A subunit [K02108]
atpF (BZ13_1072): ATP synthase F0, B subunit [K02109]
atpE (BZ13_1073): ATP synthase F0, C subunit [K02110]
BZ13_1894: hypothetical protein [K02107]
ppa (BZ13_285): inorganic pyrophosphatase [K01507; EC 3.6.1.1]
ppk2 (BZ13_802): polyphosphate kinase 2 [K22468; EC 2.7.4.34]

Modules complete in this genome:
NADH:quinone oxidoreductase, prokaryotes (M00144)
Succinate dehydrogenase, prokaryotes (M00149)
F-type ATPase, prokaryotes and chloroplasts (M00157)
